Reactions with no subsystem in Haemophilus influenzae (strain PittEE) (part 3 of 3)
Subsystem of Path2Models BMID000000142048, a genome-scale metabolic model of Haemophilus influenzae (strain PittEE). It holds 489 reactions and 317 genes.

reaction | equation | compartment | EC | gene rule | PMID
MNXR1994_i | caprate + CoA + ATP <=> diphosphate(3-) + AMP + decanoyl-CoA | intracellular | 6.2.1.3 | MetaCyc_GJDD_635_MONOMER | -
MNXR64149_i | diphosphate(3-) + AMP + a straight chain 2,3,4-saturated fatty acyl CoA <=> CoA + ATP + a straight chain 2,3,4-saturated fatty acid | intracellular | 6.2.1.- | MetaCyc_GJDD_635_MONOMER | -
MNXR2041_i | diphosphate(3-) + AMP + octanoyl-CoA(4-) <=> CoA + ATP + octanoate | intracellular | 6.2.1.2, 6.2.1.3 | MetaCyc_GJDD_635_MONOMER | -
RXN66-480 | phytenate: C20H37O2 + ATP + CoA <=> phytenoyl-CoA: C41H68N7O17P3S + AMP + diphosphate(3-) | intracellular | - | MetaCyc_GJDD_635_MONOMER or MetaCyc_GJDD_196_MONOMER or MetaCyc_GJDD_201_MONOMER | -
RXN66-484 | pristanate + CoA + ATP <=> pristanoyl-CoA + diphosphate(3-) + AMP | intracellular | - | MetaCyc_GJDD_635_MONOMER | -
MNXR55353_i | diphosphate(3-) + (Z)-15-tetracosenoyl-CoA + AMP <=> CoA + ATP + nervonate | intracellular | 6.2.1.3 | MetaCyc_GJDD_635_MONOMER or MetaCyc_GJDD_196_MONOMER or MetaCyc_GJDD_201_MONOMER | -
MNXR36946_i | H2O + ribonucleoside triphosphate <=> H(+) + diphosphate(3-) + a nucleoside monophosphate | intracellular | 3.6.1.19 | MetaCyc_GJDD_127_MONOMER | -
MNXR38001_i | a tRNA precursor with a 5' extension and a short 3' extension <=> a tRNA precursor with a 5' extension + a nucleoside monophosphate | intracellular | 3.1.13.5 | MetaCyc_GJDD_195_MONOMER | -
MNXR37999_i | ribonucleoside diphosphate + a tRNA precursor with a 5' extension <=> a tRNA precursor with a 5' extension and a short 3' extension + phosphate | intracellular | 2.7.7.56 | MetaCyc_GJDD_1063_MONOMER or MetaCyc_GJDD_323_MONOMER | -
MNXR24313_i | a polycistronic tRNA precursor <=> a tRNA precursor with a 5' extension and a short 3' extension + a polycistronic tRNA precursor | intracellular | 3.1.26.12 | MetaCyc_GJDD_263_MONOMER or MetaCyc_GJDD_824_MONOMER | -
MNXR37998_i | a tRNA precursor with a 5' extension and a long 3' trailer <=> a tRNA precursor with a 5' extension and a short 3' extension + a nucleoside monophosphate | intracellular | 3.1.13.1 | MetaCyc_GJDD_263_MONOMER or MetaCyc_GJDD_824_MONOMER or MetaCyc_GJDD_660_MONOMER | -
MNXR61655_i | H2O + a RNA-DNA hybrid <=> DNA + a nucleoside monophosphate | intracellular | 3.1.26.4 | MetaCyc_GJDD_489_MONOMER or MetaCyc_GJDD_1260_MONOMER | -
MNXR61637_i | H2O + single-stranded DNA <=> a single-stranded oligodeoxyribonucleotide + a nucleoside monophosphate | intracellular | 3.1.11.6 | MetaCyc_GJDD_190_MONOMER or MetaCyc_GJDD_191_MONOMER or MetaCyc_GJDD_911_MONOMER or MetaCyc_GJDD_912_MONOMER | -
MNXR61634_i | H2O + DNA <=> DNA + a nucleoside monophosphate | intracellular | 3.1.11.1 | MetaCyc_GJDD_846_MONOMER or MetaCyc_GJDD_856_MONOMER | -
MNXR61639_i | H2O + oligonucleotide <=> a nucleoside monophosphate | intracellular | 3.1.13.3 | MetaCyc_GJDD_672_MONOMER | -
MNXR37944_i | a tRNA precursor with a 5' extension and a long 3' trailer <=> a tRNA precursor with a 5' extension + a nucleoside monophosphate | intracellular | 3.1.13.1 | MetaCyc_GJDD_660_MONOMER | -
MNXR36914_i | DNA + 2,6-diamino-5-formamido-4-hydroxypyrimidine <=> a DNA containing ring-opened 7-methylguanine + H2O | intracellular | 3.2.2.23 | MetaCyc_GJDD_1338_MONOMER or MetaCyc_GJDD_1340_MONOMER | -
MNXR61647_i | H2O + DNA <=> a 5'-phospho terminated DNA + a 3'-hydroxy terminated DNA | intracellular | 3.1.21.7 | MetaCyc_GJDD_133_MONOMER or MetaCyc_GJDD_558_MONOMER or MetaCyc_GJDD_725_MONOMER | -
MNXR24306_i | a polycistronic tRNA precursor <=> a polycistronic tRNA precursor + a tRNA precursor with a 5' extension and a long 3' trailer | intracellular | 3.1.26.12 | MetaCyc_GJDD_263_MONOMER or MetaCyc_GJDD_824_MONOMER | -
MNXR64146_i | diphosphate(3-) + AMP + a (R)-2-hydroxy straight chain 2,3,4-saturated fatty acyl CoA <=> CoA + ATP + a (R)-2-hydroxy straight chain 2,3,4-saturated fatty acid | intracellular | 6.2.1.- | - | -
MNXR24017_i | diphosphate(3-) + a carboxy-adenylated-[ThiS sulfur-carrier protein] <=> a ThiS sulfur-carrier protein + ATP | intracellular | 2.7.7.73 | - | -
MNXR24802_i | 2-iminoacetate + 1-deoxy-D-xylulose 5-phosphate(2-) + a thiocarboxy-adenylated-[ThiS-Protein] <=> a ThiS sulfur-carrier protein + 2 H2O + (R,Z)- 2-(2-carboxy-4-methylthiazol-5(2H)-ylidene)ethyl phosphate | intracellular | 2.8.1.10 | - | -
MNXR21418_i | a carboxy-adenylated small subunit of molybdopterin synthase + diphosphate(3-) <=> a small subunit of molybdopterin synthase + ATP | intracellular | 2.7.7.80 | - | -
MNXR63502_i | H(+) + ATP + molybdopterin(3-) <=> diphosphate(3-) + adenylyl-molybdopterin | intracellular | 2.7.7.75 | MetaCyc_GJDD_250_MONOMER | -
adenylyl-molybdopterin:molybdate molybdate transferase (AMP-forming) | H(+) + molybdic acid + adenylyl-molybdopterin <=> 3 H(+) + AMP + H2O + MoO2-molybdopterin cofactor | intracellular | 2.10.1.1 | MetaCyc_GJDD_922_MONOMER | -
MNXR55232_i | 2-Amino-4-hydroxy-6-hydroxymethyl-7,8-dihydropteridine diphosphate + 4-(β-D-ribofuranosyl)aminobenzene-5'-phosphate <=> 2 H(+) + diphosphate(3-) + 7,8-H2pterin-6-yl-methyl-4-(β-D-ribofuranosyl)aminobenzene 5'-phosphate | intracellular | - | MetaCyc_GJDD_939_MONOMER | -
MNXR63945_i | H(+) + diphosphate(3-) + GTP <=> H(+) + guanosine 3'-diphosphate 5'-triphosphate + H2O | intracellular | 3.1.7.2 | MetaCyc_GJDD_639_MONOMER | -
MNXR20784_i | H(+) + canavaninosuccinate + diphosphate(3-) + AMP <=> O-ureidohomoserine + ATP + L-aspartate(1-) | intracellular | 6.3.4.5 | MetaCyc_GJDD_662_MONOMER | -
MNXR61606_i | 2-oxoglutarate + aromatic amino acid <=> L-glutamate + an aromatic oxo-acid | intracellular | 2.6.1.57 | MetaCyc_GJDD_1075_MONOMER or MetaCyc_GJDD_1077_MONOMER | -
pyridoxal 5'-phosphate synthase (glutamine hydrolyzing) | H(+) + pyridoxal 5'-phosphate + 3 H2O + L-glutamate + phosphate <=> L-glutamine zwitterion + D-glyceraldehyde 3-phosphate + D-ribose 5-phosphate | intracellular | 4.3.3.6 | MetaCyc_GJDD_743_MONOMER | -
pyridoxal 5'-phosphate synthase (glutamine hydrolyzing) | H(+) + pyridoxal 5'-phosphate + 4 H2O + phosphate <=> NH4(+) + D-glyceraldehyde 3-phosphate + D-ribose 5-phosphate | intracellular | 4.3.3.6 | MetaCyc_GJDD_743_MONOMER | -
MNXR24220_i | 7 H(+) + nitrite + 6 a reduced cytochrome c552 <=> 6 an oxidized cytochrome c552 + NH4(+) + 2 H2O | intracellular | 1.7.2.2 | MetaCyc_GJDD_1252_MONOMER | -
MNXR61471_i | 7 H(+) + nitrite + 6 a reduced c-type cytochrome <=> NH4(+) + 2 H2O + 6 ferricytochrome c | intracellular | 1.7.2.2 | MetaCyc_GJDD_1252_MONOMER | -
MNXR61999_i | (S)-lactate + 2 ferricytochrome c <=> 2 a reduced c-type cytochrome + pyruvate | intracellular | 1.1.2.3 | MetaCyc_GJDD_642_MONOMER or MetaCyc_GJDD_656_MONOMER | -
MNXR61914_i | 2 H2O + 4 ferricytochrome c <=> 4 a reduced c-type cytochrome + dioxygen | intracellular | 1.9.3.1 | MetaCyc_GJDD_1245_MONOMER or MetaCyc_GJDD_1246_MONOMER | -
MNXR22215_i | 2 Fe(2+) + 2 dioxygen <=> 2 Fe(3+) + 2 superoxide | intracellular | - | - | -
MNXR62621_i | H(+) + Fe(2+) + hydrogen peroxide <=> Fe(3+) + H2O + hydroxyl | intracellular | - | - | -
MNXR62372_i | H(+) + 8-oxo-dGTP <=> dGTP(3-) + hydroxyl | intracellular | - | - | -
MNXR62371_i | H(+) + 8-oxo-GTP <=> GTP + hydroxyl | intracellular | - | - | -
superoxide:superoxide oxidoreductase | 2 H(+) + 2 superoxide <=> hydrogen peroxide + dioxygen | intracellular | 1.15.1.1 | MetaCyc_GJDD_1232_MONOMER | -
MNXR22261_i | H(+) + 2-iminoacetate + hydrogen peroxide <=> glycine + dioxygen | intracellular | 1.4.3.19 | - | -
MNXR63160_i | H2O + 4-hydroxy-2-nonenal-[Cys-Gly] conjugate <=> glycine + 4-hydroxy-2-nonenal-[L-Cys] conjugate | intracellular | 3.4.11.2 | MetaCyc_GJDD_1070_MONOMER | -
MNXR36124_i | S-alkyl-L-cysteine + glycine <=> a [Cys-Gly]-S-conjugate + H2O | intracellular | 3.4.11.2 | MetaCyc_GJDD_1070_MONOMER | -
MNXR61854_i | pyruvate + N-acetyl-alpha-D-mannosamine <=> N-acetylneuraminate | intracellular | 4.1.3.3 | MetaCyc_GJDD_485_MONOMER | -
MNXR61613_i | pyruvate + 3'-phospho-L-histidine <=> a [protein]-L-histidine + phosphoenolpyruvate | intracellular | 2.7.3.9 | MetaCyc_GJDD_675_MONOMER | -
MNXR19579_i | H(+) + a protein N-phospho-L-histidine + ADP <=> ATP + a [protein]-L-histidine | intracellular | 2.7.13.3 | MetaCyc_GJDD_255_MONOMER | -
MNXR24226_i | H(+) + NH4(+) <=> NH4(+) | intracellular | - | - | -
MNXR64196_i | H2O + (S)-2,3,4,5-tetrahydrodipicolinate(2-) + succinyl-CoA <=> CoA + L-2-succinylamino-6-oxoheptanedioate(3-) | intracellular | 2.3.1.117 | MetaCyc_GJDD_1093_MONOMER or MetaCyc_GJDD_1094_MONOMER | -
MNXR23952_i | H(+) + NADH(2-) + a trans dodec-2-enoyl-[acp] <=> a dodecanoyl-[acp] + NAD(+) | intracellular | 1.3.1.9 | - | -
MNXR23951_i | H(+) + NADH(2-) + a trans-Δ2-decenoyl-[acp] <=> a decanoyl-[acp] + NAD(+) | intracellular | 1.3.1.9 | - | -
MNXR23950_i | H(+) + NADH(2-) + a trans oct-2-enoyl-[acp] <=> an octanoyl-[acp] + NAD(+) | intracellular | 1.3.1.9 | - | -
MNXR23949_i | H(+) + NADH(2-) + a trans hex-2-enoyl-[acp] <=> a hexanoyl-[acp] + NAD(+) | intracellular | 1.3.1.9 | - | -
MNXR23948_i | H(+) + NADH(2-) + a crotonyl-[acp] <=> a butyryl-[acp] + NAD(+) | intracellular | 1.3.1.9 | - | -
MNXR26379_i | 2 H(+) + NADH(2-) + urate <=> 9H-xanthine + H2O + NAD(+) | intracellular | 1.17.1.4 | - | -
Dihydrolipoamide:NAD+ oxidoreductase | H(+) + NADH(2-) + lipoamide <=> (R)-dihydrolipoamide + NAD(+) | intracellular | 1.8.1.4 | MetaCyc_GJDD_756_MONOMER | -
MNXR22918_i | H(+) + NADH(2-) + an [apo BCAA dehydrogenase E2 protein] N6-lipoyl-L-lysine <=> an [apo BCAA dehydrogenase E2 protein] N6-dihydrolipoyl-L-lysine + NAD(+) | intracellular | 1.8.1.4 | MetaCyc_GJDD_756_MONOMER | -
MNXR22917_i | H(+) + NADH(2-) + a [2-oxoglutarate dehydrogenase E2 protein] N6-lipoyl-L-lysine <=> a [2-oxoglutarate dehydrogenase E2 protein] N6-dihydrolipoyl-L-lysine + NAD(+) | intracellular | 1.8.1.4 | MetaCyc_GJDD_756_MONOMER | -
MNXR61473_i | H(+) + NADH(2-) + a [lipoyl-carrier protein] N6-lipoyl-L-lysine <=> a [lipoyl-carrier protein] N6-dihydrolipoyl-L-lysine + NAD(+) | intracellular | 1.8.1.4 | MetaCyc_GJDD_756_MONOMER | -
MNXR23934_i | H(+) + NADH(2-) + a trans-octadec-2-enoyl-[acp] <=> a stearoyl-[acp] + NAD(+) | intracellular | 1.3.1.9 | - | -
GTP 7,8-8,9-dihydrolase | H2O + GTP <=> H(+) + formate + 7,8-dihydroneopterin 3'-triphosphate(4-) | intracellular | 3.5.4.16 | MetaCyc_GJDD_921_MONOMER or MetaCyc_GJDD_922_MONOMER | -
ATP:nucleoside-diphosphate phosphotransferase | H(+) + ATP + ribonucleoside diphosphate <=> ribonucleoside triphosphate + ADP | intracellular | 2.7.4.6 | MetaCyc_GJDD_1413_MONOMER | -
R02508 | H(+) + succinate(2-) + cystathionine <=> L-cysteine zwitterion + O-succinyl-L-homoserinate(1-) | intracellular | 2.5.1.48 | CGSHiEE_02855 | -
MNXR20243_i | O-phosphonato-L-homoserine(2-) + L-cysteine zwitterion <=> L-cystathionine dizwitterion + phosphate | intracellular | 2.5.1.- | MetaCyc_GJDD_554_MONOMER | -
MNXR61980_i | CoA + O-succinyl-L-homoserinate(1-) <=> L-homoserine zwitterion + succinyl-CoA | intracellular | 2.3.1.46 | - | -
MNXR64187_i | ADP + phosphate + succinyl-CoA <=> CoA + succinate(2-) + ATP | intracellular | 6.2.1.5 | MetaCyc_GJDD_1128_MONOMER or MetaCyc_GJDD_1129_MONOMER | -
MNXR52112_i | succinate(2-) + a menaquinone <=> a menaquinol + fumarate(2-) | intracellular | 1.3.5.4 | MetaCyc_GJDD_1455_MONOMER or MetaCyc_GJDD_1456_MONOMER | -
MNXR52426_i | 2 H(+) + nitrite + H2O + a menaquinone <=> 2 H(+) + nitrate + a menaquinol | intracellular | 1.7.5.1 | MetaCyc_GJDD_242_MONOMER | -
MNXR52032_i | H2O + dimethyl sulfide + a menaquinone <=> a menaquinol + dimethyl sulfoxide | intracellular | 1.8.5.3 | MetaCyc_GJDD_1269_MONOMER | -
MNXR63934_i | protoporphyrinogen(2-) + 3 a menaquinone <=> 3 a menaquinol + Protoporphyrin | intracellular | 1.3.5.3 | - | -
MNXR62049_i | nitrite + ferricytochrome <=> nitrate + ferrocytochrome | intracellular | 1.9.6.1 | MetaCyc_GJDD_242_MONOMER | -
MNXR22505_i | L-canavanine + fumarate(2-) <=> canavaninosuccinate | intracellular | 4.3.2.1 | MetaCyc_GJDD_1477_MONOMER | -
MNXR64188_i | H(+) + CoA + succinate(2-) + GTP <=> GDP(2-) + phosphate + succinyl-CoA | intracellular | 6.2.1.4 | MetaCyc_GJDD_1128_MONOMER or MetaCyc_GJDD_1129_MONOMER | -
MNXR55552_i | H(+) + guanosine 3',5'-bis(diphosphate) + AMP <=> ATP + GDP(2-) | intracellular | 2.7.6.5 | MetaCyc_GJDD_252_MONOMER | -
Itaconate:CoA ligase (GDP-forming) | H(+) + CoA + itaconate(2-) + GTP <=> itaconyl-CoA(5-) + GDP(2-) + phosphate | intracellular | 6.2.1.4 | MetaCyc_GJDD_1128_MONOMER or MetaCyc_GJDD_1129_MONOMER | -
MNXR63988_i | H2O + dGDP + an oxidized NrdH glutaredoxin-like protein <=> GDP(2-) + a reduced NrdH glutaredoxin-like protein | intracellular | 1.17.4.- | - | -
MNXR63987_i | H2O + dADP + an oxidized NrdH glutaredoxin-like protein <=> ADP + a reduced NrdH glutaredoxin-like protein | intracellular | 1.17.4.- | - | -
MNXR62119_i | CDP + an oxidized NrdH glutaredoxin-like protein <=> H2O + dCDP + a reduced NrdH glutaredoxin-like protein | intracellular | 1.17.4.- | - | -
MNXR63986_i | UDP + a reduced NrdH glutaredoxin-like protein <=> H2O + dUDP + an oxidized NrdH glutaredoxin-like protein | intracellular | 1.17.4.- | - | -
MNXR22800_i | 2 a biotinylated [BCCP monomer] <=> a biotinylated [BCCP dimer] | intracellular | - | - | -
MNXR63856_i | sn-glycerol 1-phosphate(2-) + a diacylglycerol prolipoprotein <=> a prolipoprotein + sn-glycerol 3-phosphate(2-) | intracellular | - | MetaCyc_GJDD_1387_MONOMER | -
MNXR61799_i | a prolipoprotein + H2O <=> a cleaved lipoprotein signal peptide + lipoprotein | intracellular | 3.4.23.36 | MetaCyc_GJDD_1285_MONOMER | -
Glycerophosphodiester glycerophosphohydrolase | H2O + glycerol 1-phosphodiester <=> H(+) + sn-glycerol 3-phosphate(2-) + a primary alcohol | intracellular | 3.1.4.46 | MetaCyc_GJDD_1609_MONOMER or MetaCyc_GJDD_1621_MONOMER or MetaCyc_GJDD_1622_MONOMER | -
MNXR61891_i | acceptor beta-D-glucuronoside + H2O <=> a primary alcohol + D-glucuronate | intracellular | 3.2.1.31 | - | -
phosphate-monoester phosphohydrolase | a primary alcohol + phosphate <=> phosphate monoester (0) + H2O | intracellular | 3.1.3.1, 3.1.3.2 | MetaCyc_GJDD_95_MONOMER or MetaCyc_GJDD_96_MONOMER or MetaCyc_GJDD_1600_MONOMER | -
MNXR61965_i | keto-D-fructuronate <=> D-glucuronate | intracellular | 5.3.1.12 | - | -
3-isopropylmalate dehydratase | (2S)-2-isopropylmalate(2-) <=> (2R,3S)-3-isopropylmalate(2-) | intracellular | 4.2.1.33 | CGSHiEE_07025 or CGSHiEE_07020 or MetaCyc_GJDD_1297_MONOMER or MetaCyc_GJDD_1298_MONOMER | -
MNXR24324_i | AMP + RNase II substrate with no poly-A tail <=> RNase II poly-A substrate mRNA | intracellular | 3.1.13.1 | MetaCyc_GJDD_263_MONOMER or MetaCyc_GJDD_824_MONOMER or MetaCyc_GJDD_660_MONOMER | -
MNXR19906_i | cleaved repressor LexA <=> repressor LexA | intracellular | 3.4.21.88 | MetaCyc_GJDD_1542_MONOMER | -
MNXR8754_i | beta-D-galactose <=> alpha-D-galactose | intracellular | 5.1.3.3, 5.1.3.- | MetaCyc_GJDD_1470_MONOMER | -
MNXR20373_i | H(+) + alpha-D-galactose 1-phosphate(2-) + ADP <=> ATP + alpha-D-galactose | intracellular | 2.7.1.6 | MetaCyc_GJDD_1469_MONOMER | -
MNXR24228_i | GlcNAc-1,6-anhMurNAc-L-Ala-γ-D-Glu-DAP-D-Ala + H2O <=> N-acetyl-β-D-glucosamine(anhydrous)-N-acetylmuramate + L-alanyl-gamma-D-glutamyl-meso-diaminopimelate-D-alanine | intracellular | 3.5.1.28 | MetaCyc_GJDD_291_MONOMER or MetaCyc_GJDD_296_MONOMER or MetaCyc_GJDD_570_MONOMER | -
MNXR63890_i | N-acetyl-beta-D-glucosamine + 1,6-anhydro-N-acetyl-beta-muramate <=> N-acetyl-β-D-glucosamine(anhydrous)-N-acetylmuramate + H2O | intracellular | 3.2.1.52 | MetaCyc_GJDD_1324_MONOMER | -
MNXR61623_i | acetoacetate + butanoyl-CoA <=> butyrate + acetoacetyl-CoA | intracellular | 2.8.3.9 | - | -
MNXR5372_i | H(+) + D-xylulose 5-phosphate(2-) + ADP <=> ATP + D-xylulose | intracellular | 2.7.1.17 | MetaCyc_GJDD_1206_MONOMER | -
MNXR32942_i | aldehydo-D-xylose <=> D-xylulose | intracellular | 5.3.1.5 | MetaCyc_GJDD_1208_MONOMER | -
MNXR36979_i | N-acyl-D-glucosamine 6-phosphate <=> an N-acyl-D-mannosamine 6-phosphate | intracellular | 5.1.3.9 | MetaCyc_GJDD_482_MONOMER | -
MNXR20574_i | H(+) + ADP + an N-acyl-D-mannosamine 6-phosphate <=> ATP + an N-acyl-D-mannosamine | intracellular | 2.7.1.60 | MetaCyc_GJDD_483_MONOMER or MetaCyc_GJDD_484_MONOMER | -
MNXR9194_i | a 23S rRNA pseudouridine746 <=> a 23S rRNA uridine746 | intracellular | 5.4.99.29 | MetaCyc_GJDD_456_MONOMER | -
MNXR21182_i | 4 H2O + 2 a peptidoglycan dimer (mycobacteria) <=> H(+) + a peptidoglycan with D,D cross-links (mycobacteria) + 4 D-alanine zwitterion + ω, mono-trans,octa-cis-decaprenyl diphosphate | intracellular | - | MetaCyc_GJDD_664_MONOMER | -
MNXR21372_i | H(+) + ω, mono-trans,octa-cis-decaprenyl diphosphate + a peptidoglycan dimer (mycobacteria) <=> 2 N-acetylglucosamine--N-acetylmuramyl-(pentapeptide) pyrophosphoryl-decaprenol | intracellular | 2.4.1.- | MetaCyc_GJDD_664_MONOMER | -
MNXR62270_i | H(+) + N-acetylglucosamine--N-acetylmuramyl-(pentapeptide) pyrophosphoryl-decaprenol + UDP <=> N-acetylmuramoyl-pentapeptide-diphospho-decaprenol + UDP-N-acetyl-alpha-D-glucosamine(2-) | intracellular | 2.4.1.227 | MetaCyc_GJDD_1183_MONOMER or MetaCyc_GJDD_1184_MONOMER | -
MNXR62269_i | UDP-N-acetylmuramoyl-L-alanyl-D-glutamyl-6-carboxy-L-lysyl-D-alanyl-D-alanine + trans,octacis-decaprenyl phosphate <=> N-acetylmuramoyl-pentapeptide-diphospho-decaprenol + UMP(2-) | intracellular | 2.7.8.- | MetaCyc_GJDD_1186_MONOMER | -
MNXR37391_i | ditrans,octacis-undecaprenyl phosphate + UDP-N-acetylmuramoyl-L-alanyl-γ-D-glutamyl-L-lysyl-D-alanine <=> N-acetylmuramoyl-L-alanyl-γ-D-glutamyl-L-lysyl- D-alanyl-diphosphoundecaprenol + UMP(2-) | intracellular | 2.7.8.13 | MetaCyc_GJDD_1186_MONOMER or MetaCyc_GJDD_1187_MONOMER | -
MNXR62354_i | H(+) + N-acetylmuramoyl-L-alanyl-D-glutamyl-L-lysyl-D-alanine-diphosphoundecaprenyl-N-acetylglucosamine + UDP <=> N-acetylmuramoyl-L-alanyl-γ-D-glutamyl-L-lysyl- D-alanyl-diphosphoundecaprenol + UDP-N-acetyl-alpha-D-glucosamine(2-) | intracellular | 2.4.1.227 | MetaCyc_GJDD_1183_MONOMER or MetaCyc_GJDD_1184_MONOMER | -
MNXR36198_i | UDP-N-acetylmuramoyl-L-alanyl-gamma-D-glutamyl-L-lysyl-D-alanyl-D-alanine(3-) + ditrans,octacis-undecaprenyl phosphate <=> undecaprenyldiphosphonato-N-acetylmuramoyl-L-alanyl-D-gamma-glutamyl-L-lysyl-D-alanyl-D-alanine + UMP(2-) | intracellular | 2.7.8.13 | MetaCyc_GJDD_1186_MONOMER or MetaCyc_GJDD_1187_MONOMER | -
MNXR61617_i | UMP(2-) + α-D-galactosyl-diphosphoundecaprenol <=> ditrans,octacis-undecaprenyl phosphate + UDP-alpha-D-galactose | intracellular | 2.7.8.6 | MetaCyc_GJDD_1417_MONOMER | -
MNXR21181_i | 4 H2O + 2 a peptidoglycan dimer (mycobacteria) <=> H(+) + a peptidoglycan with L,D cross-links (mycobacteria) + 4 D-alanine zwitterion + ω, mono-trans,octa-cis-decaprenyl diphosphate | intracellular | - | - | -
UDP-N-acetylmuramoyl-L-alanyl-D-glutamyl-6-carboxy-L-lysyl-D-alanyl-D-alanine carboxypeptidase | D-alanine zwitterion + UDP-N-acetylmuramoyl-L-alanyl-D-glutamyl-meso-2,6-diaminoheptanedioate-D-alanine(4-) <=> UDP-N-acetylmuramoyl-L-alanyl-D-glutamyl-6-carboxy-L-lysyl-D-alanyl-D-alanine + H2O | intracellular | 3.4.17.8 | MetaCyc_GJDD_539_MONOMER | -
MNXR35070_i | D-alanine zwitterion + UDP-N-acetylmuramoyl-L-alanyl-γ-D-glutamyl-L-lysyl-D-alanine <=> UDP-N-acetylmuramoyl-L-alanyl-gamma-D-glutamyl-L-lysyl-D-alanyl-D-alanine(3-) + H2O | intracellular | 3.4.17.14 | MetaCyc_GJDD_539_MONOMER | -
MNXR62278_i | H(+) + a peptidoglycan with D,D cross-link (S. aureus) + 4 D-alanine zwitterion + Undecaprenyl diphosphate <=> 2 a peptidoglycan dimer (S. aureus) + 3 H2O | intracellular | 3.4.16.4 | MetaCyc_GJDD_539_MONOMER or MetaCyc_GJDD_943_MONOMER or MetaCyc_GJDD_945_MONOMER | -
MNXR19851_i | D-alanine zwitterion + a N-acetylglucosamine--N-acetylmuramyl-(tetrapeptide) pyrophosphoryl-undecaprenol <=> a lipid II + H2O | intracellular | 3.4.16.4 | MetaCyc_GJDD_539_MONOMER or MetaCyc_GJDD_943_MONOMER or MetaCyc_GJDD_945_MONOMER | -
MNXR62358_i | H(+) + a peptidoglycan with D,D cross-link (E. faecium) + 4 D-alanine zwitterion + Undecaprenyl diphosphate <=> 2 a peptidoglycan dimer (E. faeciums) + 3 H2O | intracellular | 3.4.16.4 | MetaCyc_GJDD_539_MONOMER or MetaCyc_GJDD_943_MONOMER or MetaCyc_GJDD_945_MONOMER | -
MNXR62348_i | a peptidoglycan dimer (meso-diaminopimelate containing) + 2 H2O <=> a peptidoglycan with D,D cross-links (meso-diaminopimelate containing) + 2 D-alanine zwitterion + Undecaprenyl diphosphate | intracellular | 3.4.16.4 | MetaCyc_GJDD_539_MONOMER or MetaCyc_GJDD_943_MONOMER or MetaCyc_GJDD_945_MONOMER | -
MNXR63920_i | H(+) + a peptidoglycan dimer (meso-diaminopimelate containing) + Undecaprenyl diphosphate <=> 2 N-acetylmuramoyl-L-alanyl-D-glutamyl-meso-2,6-diaminopimelyl-D-alanyl-D-alanine-diphosphoundecaprenyl-N-acetylglucosamine | intracellular | 2.4.1.129 | MetaCyc_GJDD_1457_MONOMER | -
MNXR61525_i | undecaprenyldiphosphonato-N-acetyl-(N-acetylglucosaminyl)muramoyl-L-alanyl-gamma-D-glutamyl-L-lysyl-D-alanyl-D-alanine + peptidoglycan <=> peptidoglycan + Undecaprenyl diphosphate | intracellular | 2.4.1.129 | MetaCyc_GJDD_1189_MONOMER | -
MNXR21744_i | a 23S rRNA pseudouridine1911/1915/1917 <=> a 23S rRNA uridine1911/1915/1917 | intracellular | 5.4.99.23 | MetaCyc_GJDD_456_MONOMER | -
MNXR9197_i | a 23S rRNA pseudouridine2457 <=> a 23S rRNA uridine2457 | intracellular | 5.4.99.20 | MetaCyc_GJDD_456_MONOMER | -
MNXR21745_i | a 23S rRNA pseudouridine955/2504/2580 <=> a 23S rRNA uridine955/2504/2580 | intracellular | 5.4.99.24 | MetaCyc_GJDD_175_MONOMER or MetaCyc_GJDD_180_MONOMER or MetaCyc_GJDD_456_MONOMER | -
MNXR9198_i | a 23S rRNA pseudouridine2604 <=> a uridine2604 in 23S rRNA | intracellular | 5.4.99.21 | MetaCyc_GJDD_456_MONOMER | -
MNXR24139_i | an AP(apurinic or apyrimidinic) site created by glycosylic bond cleavage <=> a damaged DNA (purine or pyrimidine) | intracellular | 3.2.2.23 | MetaCyc_GJDD_1338_MONOMER or MetaCyc_GJDD_1340_MONOMER | -
MNXR62226_i | glycolaldehyde + 2-amino-6-(hydroxymethyl)-7,8-dihydropteridin-4-ol <=> 7,8-dihydromonapterin | intracellular | 4.1.2.25 | MetaCyc_GJDD_332_MONOMER | -
MNXR62415_i | H2O + an N-acetyl-D-galactosalaminyl-[glycoprotein] <=> Polysaccharide + N-acetyl-beta-D-galactosamine | intracellular | 3.2.1.52 | MetaCyc_GJDD_1324_MONOMER | -
MNXR62645_i | H2O + beta-D-GlcpNAc-(1->4)-beta-D-GlcpNAc-(1->4)-beta-D-GlcpNAc <=> N-acetyl-D-glucosamine + N,N'-diacetylchitobiose | intracellular | 3.2.1.52 | MetaCyc_GJDD_1324_MONOMER | -
MNXR61712_i | an N-acetyl-β-D-hexosaminide + H2O <=> an N-acetyl-β-D-hexosamine + A | intracellular | 3.2.1.52 | MetaCyc_GJDD_1324_MONOMER | -
MNXR20792_i | (S)-4,5-dihydroxypentane-2,3-dione <=> (2S,4S)-2-methyl-2,4-dihydroxydihydrofuran-3-one | intracellular | - | - | -
MNXR20794_i | H2O + (2S,4S)-2-methyl-2,4-dihydroxydihydrofuran-3-one <=> (2S,4S)-2-methyl-2,3,3,4-tetrahydroxytetrahydrofuran | intracellular | - | - | -
MNXR24194_i | a DNA segment <=> a DNA segment in reverse orientation | intracellular | 5.99.1.- | MetaCyc_GJDD_892_MONOMER or MetaCyc_GJDD_893_MONOMER or MetaCyc_GJDD_1709_MONOMER | -
MNXR20567_i | H(+) + N-acetyl-D-glucosamine 6-phosphate + ADP <=> N-acetyl-beta-D-glucosamine + ATP | intracellular | 2.7.1.59 | MetaCyc_GJDD_460_MONOMER | -
MNXR37688_i | ADP + phosphate + 4-(2'-carboxyphenyl)-4-oxobutyryl-CoA <=> CoA + 2-succinatobenzoate + ATP | intracellular | 6.2.1.26 | MetaCyc_GJDD_436_MONOMER | -
MNXR63871_i | ADP + single-stranded DNA + phosphate <=> a supercoiled duplex DNA + ATP | intracellular | - | MetaCyc_GJDD_1660_MONOMER | -
MNXR56429_i | H(+) + serine zwitterion + phosphate <=> H(+) + O-phosphonatooxyserine(2-) + H2O | intracellular | 3.1.3.3 | MetaCyc_GJDD_1278_MONOMER | -
MNXR49336_i | peptidylproline (ω = 180) <=> peptidylproline (ω = 0) | intracellular | 5.2.1.8 | MetaCyc_GJDD_559_MONOMER or MetaCyc_GJDD_1603_MONOMER | -
MNXR61962_i | D-glucopyranose <=> keto-D-fructose | intracellular | 5.3.1.5 | MetaCyc_GJDD_1208_MONOMER | -
D-ribose pyranase | beta-D-ribopyranose <=> beta-D-ribose | intracellular | 5.-.-.-, 5.4.99.-, 5.5.1.n1 | MetaCyc_GJDD_88_MONOMER | -
MNXR63873_i | single-stranded DNA <=> a short RNA Segment | intracellular | 2.7.7.- | MetaCyc_GJDD_61_MONOMER | -
MNXR20621_i | 2 H2O + 2 a phenoxyl radical of a phenolic donor <=> a phenolic donor + hydrogen peroxide | intracellular | 1.11.1.7 | MetaCyc_GJDD_344_MONOMER or MetaCyc_GJDD_347_MONOMER | -
MNXR24217_i | a peptidoglycan polymer <=> a peptidoglycan polymer with GlcNAc end + a peptidoglycan polymer with 1,6-anhydromuropeptide end | intracellular | 3.2.1.- | MetaCyc_GJDD_507_MONOMER or MetaCyc_GJDD_1459_MONOMER | -
fluoroacetaldehyde:L-threonine aldehydetransferase | 4-fluoro-L-threonine zwitterion + acetaldehyde <=> L-threonine zwitterion + fluoroacetaldehyde | intracellular | 2.2.1.8 | - | -
MNXR2316_i | (6R)-5,10-methenyltetrahydrofolate + ADP + phosphate <=> (6S)-5-formyltetrahydrofolate(2-) + ATP | intracellular | 6.3.3.2 | MetaCyc_GJDD_1431_MONOMER | -
MNXR19655_i | DNA combined with exogenous DNA to form a recombinational junction <=> resolution of recombinational junction formation of two intact strands | intracellular | 3.1.22.4 | MetaCyc_GJDD_278_MONOMER or MetaCyc_GJDD_280_MONOMER | -
MNXR62124_i | (S)-4,5-dihydroxypentane-2,3-dione <=> (2R,4S)-2-methyl-2,4-dihydroxydihydrofuran-3-one | intracellular | - | - | -
MNXR62125_i | H2O + (2R,4S)-2-methyl-2,4-dihydroxydihydrofuran-3-one <=> (2R,4S)-2-methyltetrahydrofuran-2,3,3,4-tetrol | intracellular | - | - | -
MNXR63859_i | double-stranded DNA <=> a 5'-phosphooligonucleotide | intracellular | 3.1.11.5 | MetaCyc_GJDD_952_MONOMER or MetaCyc_GJDD_1342_MONOMER | -
MNXR62606_i | H2O + Asn-tRNA(Asn) <=> 2 H(+) + L-asparagine zwitterion + tRNA(Asn) | intracellular | 3.1.1.29 | MetaCyc_GJDD_193_MONOMER | -
MNXR61873_i | H2O + N-substituted aminoacyl-tRNA <=> an N-substituted amino acid + polynucleotide | intracellular | 3.1.1.29 | MetaCyc_GJDD_193_MONOMER | -
MNXR63853_i | polynucleotide <=> tRNA containing 5,6-dihydrouridine | intracellular | - | MetaCyc_GJDD_1679_MONOMER | -
D-glycero-beta-D-manno-heptose-7-phosphate aldose-ketose-isomerase | sedoheptulose 7-phosphate(2-) <=> D-glycero-D-manno-heptose 7-phosphate | intracellular | 5.3.1.28 | MetaCyc_GJDD_1143_MONOMER | -
MNXR58824_i | H(+) + D-glycero-beta-D-manno-heptose 1,7-bisphosphate + ADP <=> D-glycero-D-manno-heptose 7-phosphate + ATP | intracellular | 2.7.1.167 | MetaCyc_GJDD_985_MONOMER | -
MNXR9199_i | a pseudouridine2605 in 23S rRNA <=> a 23S rRNA uridine2605 | intracellular | 5.4.99.22 | MetaCyc_GJDD_456_MONOMER or MetaCyc_GJDD_1126_MONOMER | -
MNXR24206_i | an insertion sequence element IS30 <=> an insertion sequence IS30 with integrated transposon | intracellular | 2.7.7.- | MetaCyc_GJDD_24_MONOMER or MetaCyc_GJDD_273_MONOMER or MetaCyc_GJDD_274_MONOMER or MetaCyc_GJDD_524_MONOMER or MetaCyc_GJDD_711_MONOMER or MetaCyc_GJDD_739_MONOMER or MetaCyc_GJDD_794_MONOMER or MetaCyc_GJDD_1096_MONOMER or MetaCyc_GJDD_1097_MONOMER | -
MNXR62919_i | H2O + phosphatidylglycerophosphate (1-octadecenoyl(9Z), 2-palmitoyl) <=> phosphate + 1-18:1-2-16:0-phosphatidylglycerol | intracellular | 3.1.3.27 | MetaCyc_GJDD_422_MONOMER or MetaCyc_GJDD_977_MONOMER | -
MNXR20037_i | a cis-Δ3-decenoyl-[acp] <=> a trans-Δ2-decenoyl-[acp] | intracellular | 5.3.3.14 | - | -
MNXR9190_i | a tRNA pseudouridine55 <=> a tRNA uridine55 | intracellular | 5.4.99.25 | MetaCyc_GJDD_908_MONOMER | -
MNXR9191_i | a tRNA pseudouridine65 <=> a tRNA uridine65 | intracellular | 5.4.99.26 | MetaCyc_GJDD_908_MONOMER | -
MNXR9192_i | a tRNA pseudouridine13 <=> a tRNA uridine13 | intracellular | 5.4.99.27 | MetaCyc_GJDD_908_MONOMER | -
MNXR9193_i | a tRNA pseudouridine32 <=> a tRNA uridine32 | intracellular | 5.4.99.28 | MetaCyc_GJDD_908_MONOMER | -
MNXR37313_i | beta-D-glucose 1-phosphate(2-) <=> alpha-D-glucose 1-phosphate(2-) | intracellular | - | - | -
MNXR61838_i | ATP + double-stranded DNA <=> a negatively supercoiled DNA + ADP + phosphate | intracellular | 5.99.1.3 | MetaCyc_GJDD_21_MONOMER or MetaCyc_GJDD_785_MONOMER | -
MNXR20040_i | a negatively supercoiled DNA <=> a relaxed DNA | intracellular | 5.99.1.2 | MetaCyc_GJDD_144_MONOMER or MetaCyc_GJDD_986_MONOMER or MetaCyc_GJDD_988_MONOMER or MetaCyc_GJDD_834_MONOMER or MetaCyc_GJDD_835_MONOMER | -
D-arabinose-5-phosphate aldose-ketose-isomerase | D-arabinose 5-phosphate <=> D-ribulose 5-phosphate(2-) | intracellular | 5.3.1.13 | MetaCyc_GJDD_713_MONOMER | -
MNXR48354_i | a tRNA pseudouridine38-40 <=> a tRNA uridine38-40 | intracellular | 5.4.99.12 | MetaCyc_GJDD_804_MONOMER or MetaCyc_GJDD_908_MONOMER or MetaCyc_GJDD_1601_MONOMER | -
BIOMASS_REACTION | glycine + L-tyrosine zwitterion + L-aspartate(1-) + L-lysinium(1+) + L-threonine zwitterion + L-isoleucine zwitterion + L-leucine zwitterion + L-valine zwitterion + L-argininium(1+) + L-asparagine zwitterion + glutamate(1-) + L-glutamine zwitterion + L-proline + L-histidine zwitterion + L-alanine zwitterion + L-serine + L-cysteine zwitterion + L-methionine zwitterion + L-phenylalanine + L-tryptophan zwitterion + AMP + GMP(3-) + CMP + UMP(2-) + dAMP + dGMP(2-) + dCMP(2-) + dTMP + glycogen + ATP => ADP + phosphate + biomass | biomass | - | - | -
MNXR20341_i | H2O + long chain polyphosphate <=> long chain polyphosphate + phosphate | intracellular | 3.6.1.11 | MetaCyc_GJDD_1606_MONOMER | -
MNXR63593_i | hydrogen peroxide + 2 Betanidin <=> betanidin quinone + 2 H2O + Betanidin | intracellular | 1.11.1.7 | MetaCyc_GJDD_344_MONOMER or MetaCyc_GJDD_347_MONOMER | -
MNXR19827_i | polypeptide <=> 2 polypeptide | intracellular | 3.4.11.-, 3.4.11.2, 3.4.21.- | MetaCyc_GJDD_1070_MONOMER | -
MNXR61972_i | ADP + alpha-D-glucose <=> ADP-D-glucose + alpha-D-glucose | intracellular | 2.4.1.21 | MetaCyc_GJDD_830_MONOMER or MetaCyc_GJDD_831_MONOMER | -
MNXR61970_i | alpha-D-glucose <=> glycogen | intracellular | 2.4.1.18 | MetaCyc_GJDD_828_MONOMER | -
MNXR22897_i | glycogen <=> a glucosylated glycogenin | intracellular | 2.4.1.18 | - | -
MNXR63373_i | alpha-D-glucose <=> starch | intracellular | 2.4.1.18 | MetaCyc_GJDD_828_MONOMER | -